Cardiolipin Biosynthesis CL(22:6(4Z,7Z,10Z,13Z,16Z,19Z)/20:3(11Z,14Z,17Z)/20:2(11Z,14Z)/16:1(9Z)) (SMP0335134)

Organism: Mus musculus
Category: Metabolite Pathway / Metabolic

Summary
Cardiolipin (CL) is an important component of the inner mitochondrial membrane where it constitutes about 20% of the total lipid composition. It is essential for the optimal function of numerous enzymes that are involved in mitochondrial energy metabolism (Wikipedia). Cardiolipin biosynthesis occurs mainly in the mitochondria, but there also exists an alternative synthesis route for CDP-diacylglycerol that takes place in the endoplasmic reticulum. This second route may supplement this pathway. All membrane-localized enzymes are coloured dark green in the image. First, dihydroxyacetone phosphate (or glycerone phosphate) from glycolysis is used by the cytosolic enzyme glycerol-3-phosphate dehydrogenase [NAD(+)] to synthesize sn-glycerol 3-phosphate. Second, the mitochondrial outer membrane enzyme glycerol-3-phosphate acyltransferase esterifies an acyl-group to the sn-1 position of sn-glycerol 3-phosphate to form 1-acyl-sn-glycerol 3-phosphate (lysophosphatidic acid or LPA). Third, the enzyme 1-acyl-sn-glycerol-3-phosphate acyltransferase converts LPA into phosphatidic acid (PA or 1,2-diacyl-sn-glycerol 3-phosphate) by esterifying an acyl-group to the sn-2 position of the glycerol backbone. PA is then transferred to the inner mitochondrial membrane to continue cardiolipin synthesis. Fourth, magnesium-dependent phosphatidate cytidylyltransferase catalyzes the conversion of PA into CDP-diacylglycerol. Fifth, CDP-diacylglycerol--glycerol-3-phosphate 3-phosphatidyltransferase synthesizes phosphatidylglycerophosphate (PGP). Sixth, phosphatidylglycerophosphatase and protein-tyrosine phosphatase dephosphorylates PGP to form phosphatidylglycerol (PG). Last, cardiolipin synthase catalyzes the synthesis of cardiolipin by transferring a phosphatidyl group from a second CDP-diacylglycerol to PG. It requires a divalent metal cation cofactor.

References
PMID 3027100, PMID 3755721, PMID 3015943, PMID 1721057, PMID 16682971, PMID 16141072